Pyruvate metabolism - Sphingomonas sp. R1
KEGG pathway sprr00620
Organism: Sphingomonas sp. R1 (Prokaryotes > Bacteria > Alphaproteobacteria > Sphingomonas)
Derived from the reference map by orthology, which does not show that the pathway is active here.
Only part of this genome's gene assignments is listed here.
Class: Metabolism > Carbohydrate metabolism

CAM (Crassulacean acid metabolism), dark (module M00168, complete in this genome):
Step 1: Phosphoenolpyruvate + CO2 => Oxaloacetate. Orthophosphate + Oxaloacetate <=> H2O + Phosphoenolpyruvate + CO2 (R00345, EC 4.1.1.31). Catalysed by phosphoenolpyruvate carboxylase: ppc (OIM94_11250).
Step 2: Oxaloacetate <=> (S)-Malate. (S)-Malate + NAD+ <=> Oxaloacetate + NADH + H+ (R00342, EC 1.1.1.37). Catalysed by malate dehydrogenase: mdh (OIM94_10615).

Further reactions:
- Pyruvate + Thiamin diphosphate => 2-(alpha-Hydroxyethyl)thiamine diphosphate. Pyruvate + Thiamin diphosphate <=> 2-(alpha-Hydroxyethyl)thiamine diphosphate + CO2 (R00014, EC 1.2.4.1). Catalysed by pyruvate dehydrogenase E1 component subunit alpha: pdhA (OIM94_04110); pyruvate dehydrogenase E1 component subunit beta: OIM94_04105.
- 2-(alpha-Hydroxyethyl)thiamine diphosphate + Enzyme N6-(lipoyl)lysine <=> [Dihydrolipoyllysine-residue acetyltransferase] S-acetyldihydrolipoyllysine + Thiamin diphosphate (R03270, EC 1.2.4.1). Catalysed by pyruvate dehydrogenase E1 component subunit alpha: pdhA; pyruvate dehydrogenase E1 component subunit beta: OIM94_04105.
- Enzyme N6-(dihydrolipoyl)lysine <=> Enzyme N6-(lipoyl)lysine. Enzyme N6-(dihydrolipoyl)lysine + NAD+ <=> Enzyme N6-(lipoyl)lysine + NADH + H+ (R07618, EC 1.8.1.4). Catalysed by dihydrolipoyl dehydrogenase: lpdA (OIM94_10640), lpdA (OIM94_15990).
- Pyruvate <=> Phosphoenolpyruvate. ATP + Pyruvate + Orthophosphate <=> AMP + Phosphoenolpyruvate + Diphosphate (R00206, EC 2.7.9.1). Catalysed by pyruvate, orthophosphate dikinase: ppdK (OIM94_08225).
- Phosphoenolpyruvate => Pyruvate. ATP + Pyruvate <=> ADP + Phosphoenolpyruvate (R00200, EC 2.7.1.40). Catalysed by pyruvate kinase: pyk (OIM94_09575).
- Acetyl phosphate => Acetate. Acetyl phosphate + H2O <=> Acetate + Orthophosphate (R00317, EC 3.6.1.7). Catalysed by acylphosphatase: OIM94_03055.
- Acetate <=> Acetyl adenylate. ATP + Acetate <=> Diphosphate + Acetyl adenylate (R00316, EC 6.2.1.1). Catalysed by acetyl-CoA synthetase: acs (OIM94_15720).
- Acetyl adenylate <=> Acetyl-CoA. Acetyl adenylate + CoA <=> AMP + Acetyl-CoA (R00236, EC 6.2.1.1). Catalysed by acetyl-CoA synthetase: acs.
- Acetyl-CoA => Malonyl-CoA. ATP + Acetyl-CoA + HCO3- <=> ADP + Orthophosphate + Malonyl-CoA (R00742, EC 6.4.1.2). Catalysed by acetyl-CoA carboxylase, biotin carboxylase subunit: accC (OIM94_08840); acetyl-CoA carboxylase carboxyl transferase subunit beta: accD (OIM94_03915); acetyl-CoA carboxylase biotin carboxyl carrier protein: accB (OIM94_08835).
- Acetyl-CoA => alpha-Isopropylmalate. alpha-Isopropylmalate + CoA <=> Acetyl-CoA + 3-Methyl-2-oxobutanoic acid + H2O (R01213, EC 2.3.3.13). Catalysed by 2-isopropylmalate synthase: leuA (OIM94_01350).
- Phosphoenolpyruvate => Pyruvate. Nucleoside triphosphate + Pyruvate <=> NDP + Phosphoenolpyruvate (R02320, EC 2.7.1.40). Catalysed by pyruvate kinase: pyk.
- (S)-Malate <=> Fumarate. (S)-Malate <=> Fumarate + H2O (R01082, EC 4.2.1.2). Catalysed by fumarate hydratase, class II: fumC (OIM94_09135).

Modules complete in this genome:
- CAM (Crassulacean acid metabolism), dark (M00168)
- CAM (Crassulacean acid metabolism), light (M00169)
